Butirosin and neomycin biosynthesis in Vibrio cholerae LMA3984-4
Subsystem of Path2Models BMID000000142366, a genome-scale metabolic model of Vibrio cholerae LMA3984-4. It holds 2 reactions and 1 gene.
The model assigns no subsystems; reactions are grouped by the KEGG pathway of their KEGG reaction, so a group may be only a fragment of its pathway. Arrows are two-way because the pipeline did not curate directions.

reaction | equation | compartment | EC | gene rule | PMID
MNXR55427_i: FMNH2:NAD+ oxidoreductase | 2 H(+) + NADH(2-) + flavin mononucleotide <=> FMNH2 + NAD(+) | intracellular | 1.5.1.-, 1.5.1.29, 1.5.1.39, 1.5.1.41, 1.5.1.42 | VCLMA_A0274 | -
MNXR55424_i: FMNH2:NADP+ oxidoreductase | 2 H(+) + flavin mononucleotide + NADPH <=> FMNH2 + NADP(+) | intracellular | 1.5.1.-, 1.5.1.29, 1.5.1.38, 1.5.1.39 | VCLMA_A0274 | -